A KEGG organism pathway
Organism: Francisella sp. MA067296 (Prokaryotes > Bacteria > other Gammaproteobacteria > Francisella)
Derived from the reference map by orthology, which does not show that the pathway is active here.

Reaction sequence 1
1. Acetyl-[acyl-carrier protein] + Malonyl-[acyl-carrier protein] => Acetoacetyl-[acp]. Acetyl-[acyl-carrier protein] + Malonyl-[acyl-carrier protein] <=> Acetoacetyl-[acp] + CO2 + Acyl-carrier protein (R04355, EC 2.3.1.179). Catalysed by 3-oxoacyl-[acyl-carrier-protein] synthase II: BBG19_0451.
2. Acetoacetyl-[acp] => (3R)-3-Hydroxybutanoyl-[acyl-carrier protein]. (3R)-3-Hydroxybutanoyl-[acyl-carrier protein] + NADP+ <=> Acetoacetyl-[acp] + NADPH + H+ (R04533, EC 1.1.1.100). Catalysed by 3-oxoacyl-[acyl-carrier protein] reductase: BBG19_0453.
3. (3R)-3-Hydroxybutanoyl-[acyl-carrier protein] => But-2-enoyl-[acyl-carrier protein]. (3R)-3-Hydroxybutanoyl-[acyl-carrier protein] <=> But-2-enoyl-[acyl-carrier protein] + H2O (R04428, EC 4.2.1.59). Catalysed by 3-hydroxyacyl-[acyl-carrier-protein] dehydratase: BBG19_0307.
4. But-2-enoyl-[acyl-carrier protein] => Butyryl-[acp]. Butyryl-[acp] + NAD+ <=> But-2-enoyl-[acyl-carrier protein] + NADH + H+ (R04429, EC 1.3.1.9). Catalysed by enoyl-[acyl-carrier protein] reductase I: BBG19_0591. Alternatively: Butyryl-[acp] + NADP+ <=> But-2-enoyl-[acyl-carrier protein] + NADPH + H+ (R04430, EC 1.3.1.10). Catalysed by enoyl-[acyl-carrier protein] reductase I: BBG19_0591.
5. Butyryl-[acp] + Malonyl-[acyl-carrier protein] => 3-Oxohexanoyl-[acp]. Butyryl-[acp] + Malonyl-[acyl-carrier protein] <=> 3-Oxohexanoyl-[acp] + CO2 + Acyl-carrier protein (R04952, EC 2.3.1.179). Catalysed by 3-oxoacyl-[acyl-carrier-protein] synthase II: BBG19_0451.
6. 3-Oxohexanoyl-[acp] => (3R)-3-Hydroxyhexanoyl-[acyl-carrier protein]. (3R)-3-Hydroxyhexanoyl-[acyl-carrier protein] + NADP+ <=> 3-Oxohexanoyl-[acp] + NADPH + H+ (R04953, EC 1.1.1.100). Catalysed by 3-oxoacyl-[acyl-carrier protein] reductase: BBG19_0453.
7. (3R)-3-Hydroxyhexanoyl-[acyl-carrier protein] => trans-Hex-2-enoyl-[acp]. (3R)-3-Hydroxyhexanoyl-[acyl-carrier protein] <=> trans-Hex-2-enoyl-[acp] + H2O (R04954, EC 4.2.1.59). Catalysed by 3-hydroxyacyl-[acyl-carrier-protein] dehydratase: BBG19_0307.
8. trans-Hex-2-enoyl-[acp] => Hexanoyl-[acp]. Hexanoyl-[acp] + NAD+ <=> trans-Hex-2-enoyl-[acp] + NADH + H+ (R04955, EC 1.3.1.9). Catalysed by enoyl-[acyl-carrier protein] reductase I: BBG19_0591. Alternatively: Hexanoyl-[acp] + NADP+ <=> trans-Hex-2-enoyl-[acp] + NADPH + H+ (R04956, EC 1.3.1.10). Catalysed by enoyl-[acyl-carrier protein] reductase I: BBG19_0591.
9. Hexanoyl-[acp] + Malonyl-[acyl-carrier protein] => 3-Oxooctanoyl-[acp]. Hexanoyl-[acp] + Malonyl-[acyl-carrier protein] <=> 3-Oxooctanoyl-[acp] + CO2 + Acyl-carrier protein (R04957, EC 2.3.1.179). Catalysed by 3-oxoacyl-[acyl-carrier-protein] synthase II: BBG19_0451.
10. 3-Oxooctanoyl-[acp] => (3R)-3-Hydroxyoctanoyl-[acyl-carrier protein]. (3R)-3-Hydroxyoctanoyl-[acyl-carrier protein] + NADP+ <=> 3-Oxooctanoyl-[acp] + NADPH + H+ (R04536, EC 1.1.1.100). Catalysed by 3-oxoacyl-[acyl-carrier protein] reductase: BBG19_0453.
11. (3R)-3-Hydroxyoctanoyl-[acyl-carrier protein] => trans-Oct-2-enoyl-[acp]. (3R)-3-Hydroxyoctanoyl-[acyl-carrier protein] <=> trans-Oct-2-enoyl-[acp] + H2O (R04537, EC 4.2.1.59). Catalysed by 3-hydroxyacyl-[acyl-carrier-protein] dehydratase: BBG19_0307.
12. trans-Oct-2-enoyl-[acp] => Octanoyl-[acp]. Octanoyl-[acp] + NAD+ <=> trans-Oct-2-enoyl-[acp] + NADH + H+ (R04958, EC 1.3.1.9). Catalysed by enoyl-[acyl-carrier protein] reductase I: BBG19_0591. Alternatively: Octanoyl-[acp] + NADP+ <=> trans-Oct-2-enoyl-[acp] + NADPH + H+ (R04959, EC 1.3.1.10). Catalysed by enoyl-[acyl-carrier protein] reductase I: BBG19_0591.
13. Octanoyl-[acp] + Malonyl-[acyl-carrier protein] => 3-Oxodecanoyl-[acp]. Octanoyl-[acp] + Malonyl-[acyl-carrier protein] <=> 3-Oxodecanoyl-[acp] + CO2 + Acyl-carrier protein (R04960, EC 2.3.1.179). Catalysed by 3-oxoacyl-[acyl-carrier-protein] synthase II: BBG19_0451.
14. 3-Oxodecanoyl-[acp] => (3R)-3-Hydroxydecanoyl-[acyl-carrier protein]. (3R)-3-Hydroxydecanoyl-[acyl-carrier protein] + NADP+ <=> 3-Oxodecanoyl-[acp] + NADPH (R04534, EC 1.1.1.100). Catalysed by 3-oxoacyl-[acyl-carrier protein] reductase: BBG19_0453.
15. (3R)-3-Hydroxydecanoyl-[acyl-carrier protein] => trans-Dec-2-enoyl-[acp]. (3R)-3-Hydroxydecanoyl-[acyl-carrier protein] <=> trans-Dec-2-enoyl-[acp] + H2O (R04535, EC 4.2.1.59). Catalysed by 3-hydroxyacyl-[acyl-carrier-protein] dehydratase: BBG19_0307.
16. trans-Dec-2-enoyl-[acp] => Decanoyl-[acp]. Decanoyl-[acp] + NAD+ <=> trans-Dec-2-enoyl-[acp] + NADH + H+ (R04961, EC 1.3.1.9). Catalysed by enoyl-[acyl-carrier protein] reductase I: BBG19_0591. Alternatively: Decanoyl-[acp] + NADP+ <=> trans-Dec-2-enoyl-[acp] + NADPH + H+ (R04962, EC 1.3.1.10). Catalysed by enoyl-[acyl-carrier protein] reductase I: BBG19_0591.
17. Decanoyl-[acp] + Malonyl-[acyl-carrier protein] => 3-Oxododecanoyl-[acp]. Decanoyl-[acp] + Malonyl-[acyl-carrier protein] <=> 3-Oxododecanoyl-[acp] + CO2 + Acyl-carrier protein (R04963, EC 2.3.1.179). Catalysed by 3-oxoacyl-[acyl-carrier-protein] synthase II: BBG19_0451.
18. 3-Oxododecanoyl-[acp] => (3R)-3-Hydroxydodecanoyl-[acyl-carrier protein]. (3R)-3-Hydroxydodecanoyl-[acyl-carrier protein] + NADP+ <=> 3-Oxododecanoyl-[acp] + NADPH + H+ (R04964, EC 1.1.1.100). Catalysed by 3-oxoacyl-[acyl-carrier protein] reductase: BBG19_0453.
19. (3R)-3-Hydroxydodecanoyl-[acyl-carrier protein] => trans-Dodec-2-enoyl-[acp]. (3R)-3-Hydroxydodecanoyl-[acyl-carrier protein] <=> trans-Dodec-2-enoyl-[acp] + H2O (R04965, EC 4.2.1.59). Catalysed by 3-hydroxyacyl-[acyl-carrier-protein] dehydratase: BBG19_0307.
20. trans-Dodec-2-enoyl-[acp] => Dodecanoyl-[acyl-carrier protein]. Dodecanoyl-[acyl-carrier protein] + NAD+ <=> trans-Dodec-2-enoyl-[acp] + NADH + H+ (R04724, EC 1.3.1.9). Catalysed by enoyl-[acyl-carrier protein] reductase I: BBG19_0591. Alternatively: Dodecanoyl-[acyl-carrier protein] + NADP+ <=> trans-Dodec-2-enoyl-[acp] + NADPH + H+ (R04725, EC 1.3.1.10). Catalysed by enoyl-[acyl-carrier protein] reductase I: BBG19_0591.
21. Dodecanoyl-[acyl-carrier protein] + Malonyl-[acyl-carrier protein] => 3-Oxotetradecanoyl-[acp]. Dodecanoyl-[acyl-carrier protein] + Malonyl-[acyl-carrier protein] <=> 3-Oxotetradecanoyl-[acp] + CO2 + Acyl-carrier protein (R04726, EC 2.3.1.179). Catalysed by 3-oxoacyl-[acyl-carrier-protein] synthase II: BBG19_0451.
22. 3-Oxotetradecanoyl-[acp] => (3R)-3-Hydroxytetradecanoyl-[acyl-carrier protein]. (3R)-3-Hydroxytetradecanoyl-[acyl-carrier protein] + NADP+ <=> 3-Oxotetradecanoyl-[acp] + NADPH + H+ (R04566, EC 1.1.1.100). Catalysed by 3-oxoacyl-[acyl-carrier protein] reductase: BBG19_0453.
23. (3R)-3-Hydroxytetradecanoyl-[acyl-carrier protein] => trans-Tetradec-2-enoyl-[acp]. (3R)-3-Hydroxytetradecanoyl-[acyl-carrier protein] <=> trans-Tetradec-2-enoyl-[acp] + H2O (R04568, EC 4.2.1.59). Catalysed by 3-hydroxyacyl-[acyl-carrier-protein] dehydratase: BBG19_0307.
24. trans-Tetradec-2-enoyl-[acp] => Tetradecanoyl-[acp]. Tetradecanoyl-[acp] + NAD+ <=> trans-Tetradec-2-enoyl-[acp] + NADH + H+ (R04966, EC 1.3.1.9). Catalysed by enoyl-[acyl-carrier protein] reductase I: BBG19_0591. Alternatively: Tetradecanoyl-[acp] + NADP+ <=> trans-Tetradec-2-enoyl-[acp] + NADPH + H+ (R04967, EC 1.3.1.10). Catalysed by enoyl-[acyl-carrier protein] reductase I: BBG19_0591.
25. Tetradecanoyl-[acp] + Malonyl-[acyl-carrier protein] => 3-Oxohexadecanoyl-[acp]. Tetradecanoyl-[acp] + Malonyl-[acyl-carrier protein] <=> 3-Oxohexadecanoyl-[acp] + CO2 + Acyl-carrier protein (R04968, EC 2.3.1.179). Catalysed by 3-oxoacyl-[acyl-carrier-protein] synthase II: BBG19_0451.
26. 3-Oxohexadecanoyl-[acp] => (3R)-3-Hydroxypalmitoyl-[acyl-carrier protein]. (3R)-3-Hydroxypalmitoyl-[acyl-carrier protein] + NADP+ <=> 3-Oxohexadecanoyl-[acp] + NADPH + H+ (R04543, EC 1.1.1.100). Catalysed by 3-oxoacyl-[acyl-carrier protein] reductase: BBG19_0453.
27. (3R)-3-Hydroxypalmitoyl-[acyl-carrier protein] => trans-Hexadec-2-enoyl-[acp]. (3R)-3-Hydroxypalmitoyl-[acyl-carrier protein] <=> trans-Hexadec-2-enoyl-[acp] + H2O (R04544, EC 4.2.1.59). Catalysed by 3-hydroxyacyl-[acyl-carrier-protein] dehydratase: BBG19_0307.
28. trans-Hexadec-2-enoyl-[acp] => Hexadecanoyl-[acp]. Hexadecanoyl-[acp] + NAD+ <=> trans-Hexadec-2-enoyl-[acp] + NADH + H+ (R04969, EC 1.3.1.9). Catalysed by enoyl-[acyl-carrier protein] reductase I: BBG19_0591. Alternatively: Hexadecanoyl-[acp] + NADP+ <=> trans-Hexadec-2-enoyl-[acp] + NADPH + H+ (R04970, EC 1.3.1.10). Catalysed by enoyl-[acyl-carrier protein] reductase I: BBG19_0591.

Reaction sequence 2 (genes listed for only part of it)
1. Acetyl-CoA => Malonyl-CoA. ATP + Acetyl-CoA + HCO3- <=> ADP + Orthophosphate + Malonyl-CoA (R00742, EC 6.4.1.2). Catalysed by acetyl-CoA carboxylase, biotin carboxylase subunit: BBG19_1232; acetyl-CoA carboxylase carboxyl transferase subunit alpha: BBG19_0274; acetyl-CoA carboxylase carboxyl transferase subunit beta: BBG19_0249; acetyl-CoA carboxylase biotin carboxyl carrier protein: BBG19_1233.
2. Malonyl-CoA => Malonyl-[acyl-carrier protein]. Malonyl-CoA + Acyl-carrier protein <=> CoA + Malonyl-[acyl-carrier protein] (R01626, EC 2.3.1.39). Catalysed by [acyl-carrier-protein] S-malonyltransferase: BBG19_0454.
3. From the substrate of step 1: Acetyl-CoA => Acetyl-[acyl-carrier protein]. Reaction R01624. No gene is listed for this step.
4. Acetyl-[acyl-carrier protein] + Malonyl-[acyl-carrier protein] => Acetoacetyl-[acp]. Reaction R04355 (BBG19_0451), as in step 1 of reaction sequence 1.
* Alternative to steps 3-4: Acetyl-CoA + Malonyl-[acyl-carrier protein] => Acetoacetyl-[acp]. Acetyl-CoA + Malonyl-[acyl-carrier protein] <=> Acetoacetyl-[acp] + CoA + CO2 (R10707, EC 2.3.1.180). Catalysed by 3-oxoacyl-[acyl-carrier-protein] synthase III: BBG19_0455.

Reaction sequence 3 (genes listed for only part of it)
1. Palmitoyl-CoA => trans-Hexadec-2-enoyl-CoA. Palmitoyl-CoA + FAD <=> trans-Hexadec-2-enoyl-CoA + FADH2 (R01279, EC 1.3.99.-). Catalysed by acyl-CoA dehydrogenase: BBG19_0342.
2. trans-Hexadec-2-enoyl-CoA <=> (S)-3-Hydroxyhexadecanoyl-CoA. Reaction R04738. No gene is listed for this step.
3. (S)-3-Hydroxyhexadecanoyl-CoA <=> 3-Oxopalmitoyl-CoA. (S)-3-Hydroxyhexadecanoyl-CoA + NAD+ <=> 3-Oxopalmitoyl-CoA + NADH + H+ (R04737, EC 1.1.1.35). Catalysed by 3-hydroxyacyl-CoA dehydrogenase: BBG19_0341.
4. 3-Oxopalmitoyl-CoA <=> Tetradecanoyl-CoA + Acetyl-CoA. Tetradecanoyl-CoA + Acetyl-CoA <=> CoA + 3-Oxopalmitoyl-CoA (R03991, EC 2.3.1.16). Catalysed by acetyl-CoA acyltransferase: BBG19_0340.
5. Tetradecanoyl-CoA => trans-Tetradec-2-enoyl-CoA. Tetradecanoyl-CoA + FAD <=> trans-Tetradec-2-enoyl-CoA + FADH2 (R03990, EC 1.3.99.-). Catalysed by acyl-CoA dehydrogenase: BBG19_0342.
6. trans-Tetradec-2-enoyl-CoA <=> (S)-3-Hydroxytetradecanoyl-CoA. Reaction R04740. No gene is listed for this step.
7. (S)-3-Hydroxytetradecanoyl-CoA <=> 3-Oxotetradecanoyl-CoA. (S)-3-Hydroxytetradecanoyl-CoA + NAD+ <=> 3-Oxotetradecanoyl-CoA + NADH (R04739, EC 1.1.1.35). Catalysed by 3-hydroxyacyl-CoA dehydrogenase: BBG19_0341.
8. 3-Oxotetradecanoyl-CoA <=> Lauroyl-CoA + Acetyl-CoA. Lauroyl-CoA + Acetyl-CoA <=> CoA + 3-Oxotetradecanoyl-CoA (R03858, EC 2.3.1.16). Catalysed by acetyl-CoA acyltransferase: BBG19_0340.
9. Lauroyl-CoA => 2-trans-Dodecenoyl-CoA. Lauroyl-CoA + FAD <=> 2-trans-Dodecenoyl-CoA + FADH2 (R03857, EC 1.3.99.-). Catalysed by acyl-CoA dehydrogenase: BBG19_0342.
10. 2-trans-Dodecenoyl-CoA <=> (S)-3-Hydroxydodecanoyl-CoA. Reaction R04170. No gene is listed for this step.
11. (S)-3-Hydroxydodecanoyl-CoA <=> 3-Oxododecanoyl-CoA. (S)-3-Hydroxydodecanoyl-CoA + NAD+ <=> 3-Oxododecanoyl-CoA + NADH + H+ (R04741, EC 1.1.1.35). Catalysed by 3-hydroxyacyl-CoA dehydrogenase: BBG19_0341.
12. 3-Oxododecanoyl-CoA <=> Decanoyl-CoA + Acetyl-CoA. Decanoyl-CoA + Acetyl-CoA <=> CoA + 3-Oxododecanoyl-CoA (R04742, EC 2.3.1.16). Catalysed by acetyl-CoA acyltransferase: BBG19_0340.
13. Decanoyl-CoA => trans-Dec-2-enoyl-CoA. Decanoyl-CoA + FAD <=> trans-Dec-2-enoyl-CoA + FADH2 (R04754, EC 1.3.99.-). Catalysed by acyl-CoA dehydrogenase: BBG19_0342.
14. trans-Dec-2-enoyl-CoA <=> (S)-Hydroxydecanoyl-CoA. Reaction R04744. No gene is listed for this step.
15. (S)-Hydroxydecanoyl-CoA <=> 3-Oxodecanoyl-CoA. (S)-Hydroxydecanoyl-CoA + NAD+ <=> 3-Oxodecanoyl-CoA + NADH + H+ (R04743, EC 1.1.1.35). Catalysed by 3-hydroxyacyl-CoA dehydrogenase: BBG19_0341.
16. 3-Oxodecanoyl-CoA <=> Octanoyl-CoA + Acetyl-CoA. Octanoyl-CoA + Acetyl-CoA <=> CoA + 3-Oxodecanoyl-CoA (R03778, EC 2.3.1.16). Catalysed by acetyl-CoA acyltransferase: BBG19_0340.
17. Octanoyl-CoA => trans-Oct-2-enoyl-CoA. Octanoyl-CoA + FAD <=> trans-Oct-2-enoyl-CoA + FADH2 (R03777, EC 1.3.99.-). Catalysed by acyl-CoA dehydrogenase: BBG19_0342.
18. trans-Oct-2-enoyl-CoA <=> (S)-3-Hydroxyoctanoyl-CoA. Reaction R04746. No gene is listed for this step.
19. (S)-3-Hydroxyoctanoyl-CoA <=> 3-Oxooctanoyl-CoA. (S)-3-Hydroxyoctanoyl-CoA + NAD+ <=> 3-Oxooctanoyl-CoA + NADH + H+ (R04745, EC 1.1.1.35). Catalysed by 3-hydroxyacyl-CoA dehydrogenase: BBG19_0341.
20. 3-Oxooctanoyl-CoA <=> Hexanoyl-CoA + Acetyl-CoA. Hexanoyl-CoA + Acetyl-CoA <=> CoA + 3-Oxooctanoyl-CoA (R04747, EC 2.3.1.16). Catalysed by acetyl-CoA acyltransferase: BBG19_0340.
21. Hexanoyl-CoA => trans-Hex-2-enoyl-CoA. Hexanoyl-CoA + FAD <=> trans-Hex-2-enoyl-CoA + FADH2 (R04751, EC 1.3.99.-). Catalysed by acyl-CoA dehydrogenase: BBG19_0342.
22. trans-Hex-2-enoyl-CoA <=> (S)-Hydroxyhexanoyl-CoA. Reaction R04749. No gene is listed for this step.
23. (S)-Hydroxyhexanoyl-CoA <=> 3-Oxohexanoyl-CoA. (S)-Hydroxyhexanoyl-CoA + NAD+ <=> 3-Oxohexanoyl-CoA + NADH + H+ (R04748, EC 1.1.1.35). Catalysed by 3-hydroxyacyl-CoA dehydrogenase: BBG19_0341.
24. 3-Oxohexanoyl-CoA <=> Butanoyl-CoA + Acetyl-CoA. Acetyl-CoA + Butanoyl-CoA <=> CoA + 3-Oxohexanoyl-CoA (R01177, EC 2.3.1.16). Catalysed by acetyl-CoA acyltransferase: BBG19_0340.
25. Butanoyl-CoA <=> Crotonoyl-CoA. Butanoyl-CoA + FAD <=> FADH2 + Crotonoyl-CoA (R01175, EC 1.3.99.-). Catalysed by acyl-CoA dehydrogenase: BBG19_0342.
26. Crotonoyl-CoA <=> (S)-3-Hydroxybutanoyl-CoA. Reaction R03026. No gene is listed for this step.
27. (S)-3-Hydroxybutanoyl-CoA <=> Acetoacetyl-CoA. (S)-3-Hydroxybutanoyl-CoA + NAD+ <=> Acetoacetyl-CoA + NADH + H+ (R01975, EC 1.1.1.35). Catalysed by 3-hydroxyacyl-CoA dehydrogenase: BBG19_0341.
28. Acetoacetyl-CoA <=> Acetyl-CoA. 2 Acetyl-CoA <=> CoA + Acetoacetyl-CoA (R00238, EC 2.3.1.16). Catalysed by acetyl-CoA acyltransferase: BBG19_0340.

Further reactions
* Hexadecanoic acid => Palmitoyl-CoA. ATP + Hexadecanoic acid + CoA <=> AMP + Palmitoyl-CoA + Diphosphate (R01280, EC 6.2.1.3). Catalysed by long-chain-fatty-acid---CoA ligase: BBG19_0343, BBG19_0545.
* Hexadecanoyl-[acp] => 3-Oxostearoyl-[acp]. Hexadecanoyl-[acp] + Malonyl-[acyl-carrier protein] <=> 3-Oxostearoyl-[acp] + Acyl-carrier protein + CO2 (R07762, EC 2.3.1.179). Catalysed by 3-oxoacyl-[acyl-carrier-protein] synthase II: BBG19_0451.
* 3-Oxostearoyl-[acp] => (3R)-3-Hydroxyoctadecanoyl-[acyl-carrier protein]. 3-Oxostearoyl-[acp] + NADPH + H+ <=> (3R)-3-Hydroxyoctadecanoyl-[acyl-carrier protein] + NADP+ (R07763, EC 1.1.1.100). Catalysed by 3-oxoacyl-[acyl-carrier protein] reductase: BBG19_0453.
* (3R)-3-Hydroxyoctadecanoyl-[acyl-carrier protein] => (2E)-Octadecenoyl-[acp]. (3R)-3-Hydroxyoctadecanoyl-[acyl-carrier protein] <=> (2E)-Octadecenoyl-[acp] + H2O (R07764, EC 2.3.1.-, 4.2.1.-). Catalysed by 3-hydroxyacyl-[acyl-carrier-protein] dehydratase: BBG19_0307.
* (2E)-Octadecenoyl-[acp] => Octadecanoyl-[acyl-carrier protein]. (2E)-Octadecenoyl-[acp] + NADH + H+ <=> Octadecanoyl-[acyl-carrier protein] + NAD+ (R07765, EC 1.3.1.9). Catalysed by enoyl-[acyl-carrier protein] reductase I: BBG19_0591.
* Links Stearoyl-CoA and Oleoyl-CoA. Stearoyl-CoA + 2 Ferrocytochrome b5 + Oxygen + 2 H+ <=> Oleoyl-CoA + 2 Ferricytochrome b5 + 2 H2O (R02222, EC 1.14.19.1). Catalysed by stearoyl-CoA desaturase (Delta-9 desaturase): BBG19_1537.

The pathway described above: Fatty acid metabolism - Francisella sp. MA067296
KEGG pathway frm01212
Class: Pathway map

Modules complete in this genome
* beta-Oxidation, acyl-CoA synthesis (M00086)
* Fatty acid biosynthesis, initiation (M00082)
* Fatty acid biosynthesis, elongation (M00083)
